Generated by homology with MetaCyc database (JunGeng/Microbiota-D3): formate assimilation into 5,10-methylenetetrahydrofolate
Organism: Coprobacillus cateniformis
3 reactions and 2 genes.

1. formate--tetrahydrofolate ligase;formate:tetrahydrofolate ligase;formyltetrahydrofolate synthetase;formate:tetrahydropteroylpolyglutamate ligase;formate-tetrahydrofolate ligase (FORMATETHFLIG-RXN), EC 6.3.4.3
   ATP + formate + H4PteGlun <=> ADP + FORMYL-THF-GLU-N + phosphate  (system)
   Genes: HMPREF0273_RS0114270 [WP_008788058.1]

2. methenyl tetrahydrofolate cyclohydrolase;methenyltetrahydrofolate cyclohydrolase;5,10-methenyltetrahydrofolate 5-hydrolase (decyclizing);5,10-methenyl-tetrahydropteroyl-[gamma-Glu] 5-hydrolase (decyclizing) (METHENYLTHFCYCLOHYDRO-RXN), EC 3.5.4.9
   5-10-METHENYL-THF-GLU-N + H2O <=> FORMYL-THF-GLU-N + H+  (system)
   Genes: folD [WP_008790685.1]

3. NADP-dependent methylene tetrahydrofolate dehydrogenase;NADP+-dependent methylenetetrahydrofolate dehydrogenase;NADP-dependent methylenetetrahydrofolate dehydrogenase;5,10-methylenetetrahydrofolate:NADP+ oxidoreductase (METHYLENETHFDEHYDROG-NADP-RXN), EC 1.5.1.5
   (-)CH2H4folate + NADP+ <=> 5-10-METHENYL-THF-GLU-N + NADPH  (system)
   Genes: folD [WP_008790685.1]

Genes: HMPREF0273_RS0114270, folD